One subsystem of AGORA2 Escherichia coli KTE44, a genome-scale metabolic model of Escherichia coli KTE44, version 2.01: 7 reactions and 12 genes.

1. 2-Dehydro-3-deoxy-L-arabinonate hydro-lyase, EC 4.2.1.43
   2-Dehydro-3-deoxy-L-pentonate => 2,5-Dioxopentanoate + H2O  (cytosol)
   Genes: WP_000048190.1 or WGI_RS10085

2. L-ascorbate 6-phosphate lactonase, EC 3.1.1.-
   L-ascorbate-6-phosphate + H2O => 3-keto-L-gulonate-6-phosphate + H+  (cytosol)
   Genes: WGI_RS23015

3. galactarate dehydratase, EC 4.2.1.42
   D-Galactarate => 5-Dehydro-4-deoxy-D-glucarate + H2O  (cytosol)
   Genes: (WGI_RS04120 or WP_001273753.1) or (WP_000699453.1 or WGI_RS00900 or WGI_RS10145 or WP_001531092.1)

4. 5-dehydro-4-deoxyglucarate aldolase, EC 4.1.2.20
   5-Dehydro-4-deoxy-D-glucarate => 2-Hydroxy-3-oxopropanoate + Pyruvate  (cytosol)
   Genes: WGI_RS04130

5. 2-dehydro-3-deoxyglucarate aldolase (EC 4.1.2.20)
   2-Hydroxy-3-oxopropanoate + Pyruvate <=> 2-Dehydro-3-deoxy-D-glucarate  (cytosol)
   Genes: WGI_RS04130

6. glucarate dehydratase, EC 4.2.1.40
   D-glucarate(2-) => 5-Dehydro-4-deoxy-D-glucarate + H2O  (cytosol)
   Genes: WP_000098255.1 or WGI_RS06105

7. D-glucarate hydro-lyase, EC 4.2.1.40
   D-glucarate(2-) => 2-Dehydro-3-deoxy-D-glucarate + H2O  (cytosol)
   Genes: WGI_RS06105 or WP_000098255.1

Subsystem: Ascorbate and aldarate metabolism